DNA replication - Novosphingobium sp. Gsoil 351
KEGG pathway nog03030
Organism: Novosphingobium sp. Gsoil 351 (Prokaryotes > Bacteria > Alphaproteobacteria > Novosphingobium)
Projected from a reference pathway through KEGG orthologs, so not all of it need apply to this organism.
Only part of this genome's gene assignments is listed here.
Class: Genetic Information Processing > Replication and repair

A complex network of interacting proteins and enzymes is required for DNA replication. Generally, DNA replication follows a multistep enzymatic pathway. At the DNA replication fork, a DNA helicase (DnaB or MCM complex) precedes the DNA synthetic machinery and unwinds the duplex parental DNA in cooperation with the SSB or RPA. On the leading strand, replication occurs continuously in a 5 to 3 direction, whereas on the lagging strand, DNA replication occurs discontinuously by synthesis and joining of short Okazaki fragments. In prokaryotes, the leading strand replication apparatus consists of a DNA polymerase (pol III core), a sliding clamp (beta), and a clamp loader (gamma delta complex). The DNA primase (DnaG) is needed to form RNA primers. Normally, during replication of the lagging-strand DNA template, an RNA primer is removed either by an RNase H or by the 5 to 3 exonuclease activity of DNA pol I, and the DNA ligase joins the Okazaki fragments. In eukaryotes, three DNA polymerases (alpha, delta, and epsilon) have been identified. DNA primase forms a permanent complex with DNA polymerase alpha. PCNA and RFC function as a clamp and a clamp loader. FEN 1 and RNase H1 remove the RNA from the Okazaki fragments and DNA ligase I joins the DNA.

## Genes
- GKE62_08190: replicative DNA helicase [K02314; EC 5.6.2.3]
- GKE62_04390: DNA primase [K02316; EC 2.7.7.101]
- polA (GKE62_08950): DNA polymerase I [K02335; EC 2.7.7.7]
- dnaE (GKE62_03740): DNA polymerase III subunit alpha [K02337; EC 2.7.7.7]
- GKE62_17495: DNA polymerase III subunit beta [K02338; EC 2.7.7.7]
- GKE62_03180: DNA polymerase III subunit chi [K02339; EC 2.7.7.7]
- GKE62_11450: DNA polymerase III subunit delta [K02340; EC 2.7.7.7]
- dnaQ (GKE62_10295): DNA polymerase III subunit epsilon [K02342; EC 2.7.7.7]
- GKE62_17130: DNA polymerase III subunit gamma/tau [K02343; EC 2.7.7.7]
- ssb (GKE62_05435): single-stranded DNA-binding protein [K03111]
- ssb (GKE62_11960): single-stranded DNA-binding protein [K03111]
- ssb (GKE62_18000): single-stranded DNA-binding protein [K03111]
- rnhA (GKE62_13005): ribonuclease HI [K03469; EC 3.1.26.4]
- GKE62_02165: ribonuclease HII [K03470; EC 3.1.26.4]
